Pathway: Carbapenem biosynthesis - Gordonia sp. YC-JH1
KEGG pathway goc00332
Organism: Gordonia sp. YC-JH1 (Prokaryotes > Bacteria > Actinomycetota > Gordonia)
Derived from the reference map by orthology, which does not show that the pathway is active here.
Class: Metabolism > Biosynthesis of other secondary metabolites

Carbapenems are broad-spectrum beta-lactam antibiotics, which are often considered as the antibiotics of last resort. A naturally occurring carbapenem, thienamycin, was first discovered in Streptomyces cattleya. This diagram shows how a simple carbapenem, carbapenem-3-carboxylate, is synthesized from malonyl-CoA and pyrroline-5-carboxylate. For structurally complex carbapenems, such as thienamycin, olivanic acid, epi-thienamycin and carbapenems of the OA-6129 group, uncertainty remains about the mechanism and timing for the inversion of the C-5 carbapenam bridgehead, the desaturation of the C-2/C-3 bond and the attachment of the C-2 and C-6 side chains.

Reactions:
  L-Glutamate => L-Glutamyl 5-phosphate. ATP + L-Glutamate <=> ADP + L-Glutamyl 5-phosphate (R00239, EC 2.7.2.11). Catalysed by glutamate 5-kinase: CXX93_14530.
  L-Glutamyl 5-phosphate => L-Glutamate 5-semialdehyde. L-Glutamate 5-semialdehyde + Orthophosphate + NADP+ <=> L-Glutamyl 5-phosphate + NADPH + H+ (R03313, EC 1.2.1.41). Catalysed by glutamate-5-semialdehyde dehydrogenase: CXX93_09050.
